EMBL GEMs Corynebacterium ureicelerivorans IMMIB RIV 2301: Glycerophospholipid metabolism
Organism: Corynebacterium ureicelerivorans IMMIB RIV 2301
70 reactions and 10 genes.
The model file names no subsystems; reactions are grouped by the subsystem or pathway that their identifiers have in BiGG, VMH, KEGG or MetaCyc, so a group may be only a fragment of its pathway.

- 2-Acyl-sn-glycero-3-phosphoethanolamine (n-C12:0) + ATP + Dodecanoate (n-C12:0) → AMP + Phosphatidylethanolamine (didodecanoyl, n-C12:0) + Diphosphate in the cytosol. 2-acyl-glycerophospho-ethanolamine acyltransferase (n-C12:0), no gene assigned.
- 2-Acyl-sn-glycero-3-phosphoethanolamine (n-C14:0) + ATP + Tetradecanoate (n-C14:0) → AMP + Phosphatidylethanolamine (ditetradecanoyl, n-C14:0) + Diphosphate in the cytosol. 2-acyl-glycerophospho-ethanolamine acyltransferase (n-C14:0), no gene assigned.
- 2-Acyl-sn-glycero-3-phosphoethanolamine (n-C14:1) + ATP + Tetradecenoate (n-C14:1) → AMP + Phosphatidylethanolamine (ditetradec-7-enoyl, n-C14:1) + Diphosphate in the cytosol. 2-acyl-glycerophospho-ethanolamine acyltransferase (n-C14:1), no gene assigned.
- 2-Acyl-sn-glycero-3-phosphoethanolamine (n-C16:1) + ATP + Hexadecenoate (n-C16:1) → AMP + Phosphatidylethanolamine (dihexadec-9enoyl, n-C16:1) + Diphosphate in the cytosol. 2-acyl-glycerophospho-ethanolamine acyltransferase (n-C16:1), no gene assigned.
- 2-Acyl-sn-glycero-3-phosphoethanolamine (n-C18:1) + ATP + Octadecenoate (n-C18:1) → AMP + Phosphatidylethanolamine (dioctadec-11-enoyl, n-C18:1) + Diphosphate in the cytosol. 2-acyl-glycerophospho-ethanolamine acyltransferase (n-C18:1), no gene assigned.
- Acetol + H+ + NADH → (R)-Propane-1,2-diol + NAD+ in the cytosol. Aldose reductase (acetol), encoded by WP_038611066.1.
- 1,2-Diacyl-sn-glycerol (didodecanoyl, n-C12:0) + ATP → ADP + H+ + 1,2-didodecanoyl-sn-glycerol 3-phosphate in the cytosol. Diacylglycerol kinase (n-C12:0), encoded by WP_084768199.1.
- CTP + H+ + 1,2-didodecanoyl-sn-glycerol 3-phosphate → CDP-1,2-didodecanoylglycerol + Diphosphate in the cytosol. CDP-diacylglycerol synthetase (n-C12:0) (EC 2.7.7.41), encoded by WP_051952260.1.
- CDP-1,2-didodecanoylglycerol + Glycerol 3-phosphate → CMP + H+ + Phosphatidylglycerophosphate (didodecanoyl, n-C12:0) in the cytosol. Phosphatidylglycerol synthase (n-C12:0) (EC 2.7.8.5), no gene assigned.
- H2O + Phosphatidylglycerophosphate (didodecanoyl, n-C12:0) → Phosphatidylglycerol (didodecanoyl, n-C12:0) + Phosphate in the cytosol. Phosphatidylglycerol phosphate phosphatase (n-C14:0) (EC 3.1.3.27), no gene assigned.
- 1,2-Diacyl-sn-glycerol (ditetradecanoyl, n-C14:0) + ATP → ADP + H+ + 1,2-ditetradecanoyl-sn-glycerol 3-phosphate in the cytosol. Diacylglycerol kinase (n-C14:0), encoded by WP_084768199.1.
- CTP + H+ + 1,2-ditetradecanoyl-sn-glycerol 3-phosphate → CDP-1,2-ditetradecanoylglycerol + Diphosphate in the cytosol. CDP-diacylglycerol synthetase (n-C14:0) (EC 2.7.7.41), encoded by WP_051952260.1.
- CDP-1,2-ditetradecanoylglycerol + Glycerol 3-phosphate → CMP + H+ + Phosphatidylglycerophosphate (ditetradecanoyl, n-C14:0) in the cytosol. Phosphatidylglycerol synthase (n-C14:0), no gene assigned.
- H2O + Phosphatidylglycerophosphate (ditetradecanoyl, n-C14:0) → Phosphatidylglycerol (ditetradecanoyl, n-C14:0) + Phosphate in the cytosol. Phosphatidylglycerol phosphate phosphatase (n-C14:0), no gene assigned.
- 1,2-Diacyl-sn-glycerol (dihexadecanoyl, n-C16:0) + ATP → ADP + H+ + 1,2-dihexadecanoyl-sn-glycerol 3-phosphate in the cytosol. Diacylglycerol kinase (n-C16:0) (EC 2.7.1.107), encoded by WP_084768199.1.
- CTP + H+ + 1,2-dihexadecanoyl-sn-glycerol 3-phosphate → CDP-1,2-dihexadecanoylglycerol + Diphosphate in the cytosol. CDP-diacylglycerol synthetase (n-C16:0) (EC 2.7.7.41), encoded by WP_051952260.1 or WP_051952407.1.
- CDP-1,2-dihexadecanoylglycerol + Myo-Inositol → CMP + H+ + Phosphatidyl 1D myo inositol in the cytosol. CDPPT160, encoded by WP_038611863.1.
- CDP-1,2-dihexadecanoylglycerol + Glycerol 3-phosphate → CMP + H+ + Phosphatidylglycerophosphate (dihexadecanoyl, n-C16:0) in the cytosol. Phosphatidylglycerol synthase (n-C16:0) (EC 2.7.8.5), encoded by WP_084768507.1.
- H2O + Phosphatidylglycerophosphate (dihexadecanoyl, n-C16:0) → Phosphatidylglycerol (dihexadecanoyl, n-C16:0) + Phosphate in the cytosol. Phosphatidylglycerol phosphate phosphatase (n-C16:0) (EC 3.1.3.27), no gene assigned.
- CDP-1,2-dihexadecanoylglycerol + L-Serine → CMP + H+ + Phosphatidylserine (dihexadecanoyl, n-C16:0) in the cytosol. Phosphatidylserine syntase (n-C16:0) (EC 2.7.8.8), no gene assigned.
- H+ + Phosphatidylserine (dihexadecanoyl, n-C16:0) → CO2 + Phosphatidylethanolamine (dihexadecanoyl, n-C16:0) in the cytosol. Phosphatidylserine decarboxylase (n-C16:0) (EC 4.1.1.65), no gene assigned.
- 1,2-Diacyl-sn-glycerol (dihexadec-9-enoyl, n-C16:1) + ATP → ADP + H+ + 1,2-dihexadec-9-enoyl-sn-glycerol 3-phosphate in the cytosol. Diacylglycerol kinase (n-C16:1), encoded by WP_084768199.1.
- CTP + H+ + 1,2-dihexadec-9-enoyl-sn-glycerol 3-phosphate → CDP-1,2-dihexadec-9-enoylglycerol + Diphosphate in the cytosol. CDP-diacylglycerol synthetase (n-C16:1) (EC 2.7.7.41), encoded by WP_051952260.1.
- CDP-1,2-dihexadec-9-enoylglycerol + Glycerol 3-phosphate → CMP + H+ + Phosphatidylglycerophosphate (dihexadec-9-enoyl, n-C16:1) in the cytosol. Phosphatidylglycerol synthase (n-C16:1) (EC 2.7.8.5), no gene assigned.
- H2O + Phosphatidylglycerophosphate (dihexadec-9-enoyl, n-C16:1) → Phosphatidylglycerol (dihexadec-9-enoyl, n-C16:1) + Phosphate in the cytosol. Phosphatidylglycerol phosphate phosphatase (n-C16:1) (EC 3.1.3.27), no gene assigned.
- 1,2-Diacyl-sn-glycerol (dioctadecanoyl, n-C18:0) + ATP → ADP + H+ + 1,2-dioctadecanoyl-sn-glycerol 3-phosphate in the cytosol. Diacylglycerol kinase (n-C18:0), encoded by WP_084768199.1.
- CTP + H+ + 1,2-dioctadecanoyl-sn-glycerol 3-phosphate → CDP-1,2-dioctadecanoylglycerol + Diphosphate in the cytosol. CDP-diacylglycerol synthetase (n-C18:0) (EC 2.7.7.41), encoded by WP_051952260.1.
- CDP-1,2-dioctadecanoylglycerol + Glycerol 3-phosphate → CMP + H+ + Phosphatidylglycerophosphate (dioctadecanoyl, n-C18:0) in the cytosol. Phosphatidylglycerol synthase (n-C18:0) (EC 2.7.8.5), no gene assigned.
- H2O + Phosphatidylglycerophosphate (dioctadecanoyl, n-C18:0) → Phosphatidylglycerol (dioctadecanoyl, n-C18:0) + Phosphate in the cytosol. Phosphatidylglycerol phosphate phosphatase (n-C18:0) (EC 3.1.3.27), no gene assigned.
- 1,2-Diacyl-sn-glycerol (dioctadec-11-enoyl, n-C18:1) + ATP → ADP + H+ + 1,2-dioctadec-11-enoyl-sn-glycerol 3-phosphate in the cytosol. Diacylglycerol kinase (n-C18:1), encoded by WP_084768199.1.
- CTP + H+ + 1,2-dioctadec-11-enoyl-sn-glycerol 3-phosphate → CDP-1,2-dioctadec-11-enoylglycerol + Diphosphate in the cytosol. CDP-diacylglycerol synthetase (n-C18:1) (EC 2.7.7.41), encoded by WP_051952260.1.
- CDP-1,2-dioctadec-11-enoylglycerol + Glycerol 3-phosphate → CMP + H+ + Phosphatidylglycerophosphate (dioctadec-11-enoyl, n-C18:1) in the cytosol. Phosphatidylglycerol synthase (n-C18:1) (EC 2.7.8.5), no gene assigned.
- H2O + Phosphatidylglycerophosphate (dioctadec-11-enoyl, n-C18:1) → Phosphatidylglycerol (dioctadec-11-enoyl, n-C18:1) + Phosphate in the cytosol. Phosphatidylglycerol phosphate phosphatase (n-C18:1) (EC 3.1.3.27), no gene assigned.
- Sn-Glycero-3-phosphoethanolamine + H2O → Ethanolamine + Glycerol 3-phosphate + H+ in the cytosol. Glycerophosphodiester phosphodiesterase (Glycerophosphoethanolamine) (EC 3.1.4.46), encoded by WP_038613338.1.
- Glycerol 3-phosphate + Palmitoyl-ACP (n-C16:0ACP) → 1-hexadecanoyl-sn-glycerol 3-phosphate + Acyl carrier protein in the cytosol. Glycerol-3-phosphate acyltransferase (C16:0) (EC 2.3.1.15), no gene assigned.
- 1-hexadecanoyl-sn-glycerol 3-phosphate + Palmitoyl-ACP (n-C16:0ACP) → Acyl carrier protein + 1,2-dihexadecanoyl-sn-glycerol 3-phosphate in the cytosol. 1-hexadecanoyl-sn-glycerol 3-phosphate O-acyltransferase (n-C16:0) (EC 2.3.1.51), encoded by WP_038612397.1.
- Glycerol 3-phosphate + NAD+ ⇌ Dihydroxyacetone phosphate + H+ + NADH in the cytosol. Glycerol-3-phosphate dehydrogenase (NAD) (EC 1.1.1.94), encoded by WP_038611293.1.
- H2O + Phosphatidylglycerophosphate (didodecanoyl, n-C12:0) → Phosphatidylglycerol (didodecanoyl, n-C12:0) + Phosphate in the periplasm. Phosphatidylglycerol phosphate phosphatase (periplasm, n-C14:0) (EC 3.1.3.27), no gene assigned.
- 2 Phosphatidylglycerol (didodecanoyl, n-C12:0) ⇌ Cardiolipin (tetradodecanoyl, n-C12:0) + Glycerol in the periplasm. Cardiolipin synthase (periplasmic, n-C12:0), encoded by WP_038613075.1.
- Cardiolipin (tetradodecanoyl, n-C12:0) + H2O → H+ + 1,2-didodecanoyl-sn-glycerol 3-phosphate + Phosphatidylglycerol (didodecanoyl, n-C12:0) in the periplasm. Cardiolipin hydrolase (periplasm, n-C12:0), no gene assigned.
- H2O + 1,2-didodecanoyl-sn-glycerol 3-phosphate → 1,2-Diacyl-sn-glycerol (didodecanoyl, n-C12:0) + Phosphate in the periplasm. Phosphatidate phosphatase (periplasmic, n-C12:0), no gene assigned.
- 2 Phosphatidylglycerol (ditetradecanoyl, n-C14:0) ⇌ Cardiolipin (tetratetradecanoyl, n-C14:0) + Glycerol in the periplasm. Cardiolipin synthase (periplasmic, n-C14:0), encoded by WP_038613075.1.
- Cardiolipin (tetratetradecanoyl, n-C14:0) + H2O → H+ + 1,2-ditetradecanoyl-sn-glycerol 3-phosphate + Phosphatidylglycerol (ditetradecanoyl, n-C14:0) in the periplasm. Cardiolipin hydrolase (periplasm, n-C14:0), no gene assigned.
- H2O + 1,2-ditetradecanoyl-sn-glycerol 3-phosphate → 1,2-Diacyl-sn-glycerol (ditetradecanoyl, n-C14:0) + Phosphate in the periplasm. Phosphatidate phosphatase (periplasmic, n-C14:0), no gene assigned.
- 2 Phosphatidylglycerol (dihexadecanoyl, n-C16:0) ⇌ Cardiolipin (tetrahexadecanoyl, n-C16:0) + Glycerol in the periplasm. Cardiolipin synthase (periplasmic, n-C16:0), encoded by WP_038613075.1.
- Cardiolipin (tetrahexadecanoyl, n-C16:0) + H2O → H+ + 1,2-dihexadecanoyl-sn-glycerol 3-phosphate + Phosphatidylglycerol (dihexadecanoyl, n-C16:0) in the periplasm. Cardiolipin hydrolase (periplasm, n-C16:0), no gene assigned.
- H2O + 1,2-dihexadecanoyl-sn-glycerol 3-phosphate → 1,2-Diacyl-sn-glycerol (dihexadecanoyl, n-C16:0) + Phosphate in the periplasm. Phosphatidate phosphatase (periplasmic, n-C16:0) (EC 3.1.3.4), no gene assigned.
- 2 Phosphatidylglycerol (dihexadec-9-enoyl, n-C16:1) ⇌ Cardiolipin (tetrahexadec-9-enoyl, n-C16:1) + Glycerol in the periplasm. Cardiolipin synthase (periplasmic, n-C16:1), encoded by WP_038613075.1.
- Cardiolipin (tetrahexadec-9-enoyl, n-C16:1) + H2O → H+ + 1,2-dihexadec-9-enoyl-sn-glycerol 3-phosphate + Phosphatidylglycerol (dihexadec-9-enoyl, n-C16:1) in the periplasm. Cardiolipin hydrolase (periplasm, n-C16:1), no gene assigned.
- H2O + 1,2-dihexadec-9-enoyl-sn-glycerol 3-phosphate → 1,2-Diacyl-sn-glycerol (dihexadec-9-enoyl, n-C16:1) + Phosphate in the periplasm. Phosphatidate phosphatase (periplasmic, n-C16:1), no gene assigned.
- 2 Phosphatidylglycerol (dioctadecanoyl, n-C18:0) ⇌ Cardiolipin (tetraoctadecanoyl, n-C18:0) + Glycerol in the periplasm. Cardiolipin synthase (periplasmic, n-C18:0), encoded by WP_038613075.1.
- Cardiolipin (tetraoctadecanoyl, n-C18:0) + H2O → H+ + 1,2-dioctadecanoyl-sn-glycerol 3-phosphate + Phosphatidylglycerol (dioctadecanoyl, n-C18:0) in the periplasm. Cardiolipin hydrolase (periplasm, n-C18:0), no gene assigned.
- H2O + 1,2-dioctadecanoyl-sn-glycerol 3-phosphate → 1,2-Diacyl-sn-glycerol (dioctadecanoyl, n-C18:0) + Phosphate in the periplasm. Phosphatidate phosphatase (periplasmic, n-C18:0), no gene assigned.
- 2 Phosphatidylglycerol (dioctadec-11-enoyl, n-C18:1) ⇌ Cardiolipin (tetraoctadec-11-enoyl, n-C18:1) + Glycerol in the periplasm. Cardiolipin synthase (periplasmic, n-C18:1), encoded by WP_038613075.1.
- Cardiolipin (tetraoctadec-11-enoyl, n-C18:1) + H2O → H+ + 1,2-dioctadec-11-enoyl-sn-glycerol 3-phosphate + Phosphatidylglycerol (dioctadec-11-enoyl, n-C18:1) in the periplasm. Cardiolipin hydrolase (periplasm, n-C18:1), no gene assigned.
- H2O + 1,2-dioctadec-11-enoyl-sn-glycerol 3-phosphate → 1,2-Diacyl-sn-glycerol (dioctadec-11-enoyl, n-C18:1) + Phosphate in the periplasm. Phosphatidate phosphatase (periplasmic, n-C18:1), no gene assigned.
- H2O + Phosphatidylglycerophosphate (ditetradecanoyl, n-C14:0) → Phosphatidylglycerol (ditetradecanoyl, n-C14:0) + Phosphate in the periplasm. Phosphatidylglycerol phosphate phosphatase (periplasm, n-C14:0), no gene assigned.
- H2O + Phosphatidylglycerophosphate (dihexadecanoyl, n-C16:0) → Phosphatidylglycerol (dihexadecanoyl, n-C16:0) + Phosphate in the periplasm. Phosphatidylglycerol phosphate phosphatase (periplasm, n-C16:0) (EC 3.1.3.27), no gene assigned.
- H2O + Phosphatidylglycerophosphate (dioctadecanoyl, n-C18:0) → Phosphatidylglycerol (dioctadecanoyl, n-C18:0) + Phosphate in the periplasm. Phosphatidylglycerol phosphate phosphatase (periplasm, n-C18:0) (EC 3.1.3.27), no gene assigned.
- H2O + Phosphatidylethanolamine (didodecanoyl, n-C12:0) → 2-Acyl-sn-glycero-3-phosphoethanolamine (n-C12:0) + Dodecanoate (n-C12:0) + H+ in the periplasm. Phospholipase A1 (phosphatidylethanolamine, n-C12:0) (periplasm), no gene assigned.
- H2O + Phosphatidylethanolamine (ditetradecanoyl, n-C14:0) → 2-Acyl-sn-glycero-3-phosphoethanolamine (n-C14:0) + H+ + Tetradecanoate (n-C14:0) in the periplasm. Phospholipase A1 (phosphatidylethanolamine, n-C14:0) (periplasm), no gene assigned.
- H2O + Phosphatidylethanolamine (ditetradec-7-enoyl, n-C14:1) → 2-Acyl-sn-glycero-3-phosphoethanolamine (n-C14:1) + H+ + Tetradecenoate (n-C14:1) in the periplasm. Phospholipase A1 (phosphatidylethanolamine, n-C14:1) (periplasm), no gene assigned.
- H2O + Phosphatidylethanolamine (dihexadec-9enoyl, n-C16:1) → 2-Acyl-sn-glycero-3-phosphoethanolamine (n-C16:1) + H+ + Hexadecenoate (n-C16:1) in the periplasm. Phospholipase A1 (phosphatidylethanolamine, n-C16:1) (periplasm), no gene assigned.
- H2O + Phosphatidylethanolamine (dioctadec-11-enoyl, n-C18:1) → 2-Acyl-sn-glycero-3-phosphoethanolamine (n-C18:1) + H+ + Octadecenoate (n-C18:1) in the periplasm. Phospholipase A1 (phosphatidylethanolamine, n-C18:1) (periplasm), no gene assigned.
- H2O + Phosphatidylethanolamine (dihexadecanoyl, n-C16:0) → 1-Acyl-sn-glycero-3-phosphoethanolamine (n-C16:0) + H+ + Hexadecanoate (n-C16:0) in the periplasm. Phospholipase A2 (phosphatidylethanolamine, n-C16:0) (periplasm), no gene assigned.
- 1-Acyl-sn-glycero-3-phosphoethanolamine (n-C16:0) + H2O → Sn-Glycero-3-phosphoethanolamine + H+ + Hexadecanoate (n-C16:0) in the periplasm. Lysophospholipase L1 (2-acylglycerophosphoethanolamine, n-C16:0) (periplasm), no gene assigned.
- H2O + Cdp diacylglycerol (C16:0, C19:0) → CMP + 2 H+ + 1,2-sn-glycerol 3-phosphate in the cytosol. CDP-Diacylglycerol pyrophostatase (C16:0, C19:0), no gene assigned.
- CTP + H+ + 1,2-sn-glycerol 3-phosphate → Diphosphate + Cdp diacylglycerol (C16:0, C19:0) in the cytosol. CDP-diacylglycerol synthetase (C16:0, C19:0), encoded by WP_051952407.1.
- H2O + Cdp diacylglycerol (C19:0, C19:0) → CMP + 2 H+ + 1,2-sn-glycerol 3-phosphate in the cytosol. CDAPPA190, no gene assigned.
- CTP + H+ + 1,2-sn-glycerol 3-phosphate → Diphosphate + Cdp diacylglycerol (C19:0, C19:0) in the cytosol. DASYN190190, encoded by WP_051952407.1.